A KEGG organism pathway
Organism: Candidatus Paraluminiphilus aquimaris (Prokaryotes > Bacteria > other Gammaproteobacteria > Paraluminiphilus) (part 4 of 7)
Genes are placed on KEGG's reference pathway by orthology. The organism may not use every step.

## Reaction sequence 53 (genes listed for only part of it)
4) UDP-2,3-bis(3-hydroxytetradecanoyl)glucosamine <=> Lipid X. UDP-2,3-bis(3-hydroxytetradecanoyl)glucosamine + H2O <=> UMP + Lipid X (R04549, EC 3.6.1.54). Catalysed by UDP-2,3-diacylglucosamine hydrolase: E0F26_08405.
5) UDP-2,3-bis(3-hydroxytetradecanoyl)glucosamine + Lipid X <=> Lipid A disaccharide. UDP-2,3-bis(3-hydroxytetradecanoyl)glucosamine + Lipid X <=> UDP + Lipid A disaccharide (R04606, EC 2.4.1.182). Catalysed by lipid-A-disaccharide synthase: lpxB (E0F26_11615).
6) Lipid A disaccharide <=> 2,3,2'3'-Tetrakis(3-hydroxytetradecanoyl)-D-glucosaminyl-1,6-beta-D-glucosamine 1,4'-bisphosphate. ATP + Lipid A disaccharide <=> ADP + 2,3,2'3'-Tetrakis(3-hydroxytetradecanoyl)-D-glucosaminyl-1,6-beta-D-glucosamine 1,4'-bisphosphate (R04657, EC 2.7.1.130). Catalysed by tetraacyldisaccharide 4'-kinase: E0F26_08695.
7) 2,3,2'3'-Tetrakis(3-hydroxytetradecanoyl)-D-glucosaminyl-1,6-beta-D-glucosamine 1,4'-bisphosphate <=> 3-Deoxy-D-manno-octulosonyl-lipid IV(A). 2,3,2'3'-Tetrakis(3-hydroxytetradecanoyl)-D-glucosaminyl-1,6-beta-D-glucosamine 1,4'-bisphosphate + CMP-3-deoxy-D-manno-octulosonate <=> 3-Deoxy-D-manno-octulosonyl-lipid IV(A) + CMP (R04658, EC 2.4.99.12). Catalysed by 3-deoxy-D-manno-octulosonic-acid transferase: E0F26_02985.
8) 3-Deoxy-D-manno-octulosonyl-lipid IV(A) <=> KDO2-lipid IVA. 3-Deoxy-D-manno-octulosonyl-lipid IV(A) + CMP-3-deoxy-D-manno-octulosonate <=> KDO2-lipid IVA + CMP (R05074, EC 2.4.99.13). Catalysed by 3-deoxy-D-manno-octulosonic-acid transferase: E0F26_02985.
9) KDO2-lipid IVA <=> Lauroyl-KDO2-lipid IV(A). Dodecanoyl-[acyl-carrier protein] + KDO2-lipid IVA <=> Lauroyl-KDO2-lipid IV(A) + Acyl-carrier protein (R05146, EC 2.3.1.241). Catalysed by Kdo2-lipid IVA lauroyltransferase/acyltransferase: E0F26_02775, E0F26_11740.
10) Lauroyl-KDO2-lipid IV(A) <=> KDO2-lipid A. Reaction R05075. No gene is listed for this step.

## Reaction sequence 54 (genes listed for only part of it)
1) Chorismate <=> 4-Hydroxybenzoate. Reaction R01302. No gene is listed for this step.
2) 4-Hydroxybenzoate + all-trans-Polyprenyl diphosphate <=> 4-Hydroxy-3-polyprenylbenzoate. all-trans-Polyprenyl diphosphate + 4-Hydroxybenzoate <=> 4-Hydroxy-3-polyprenylbenzoate + Diphosphate (R05000, EC 2.5.1.39). Catalysed by 4-hydroxybenzoate polyprenyltransferase: E0F26_02550.
3) 4-Hydroxy-3-polyprenylbenzoate <=> 2-Polyprenylphenol. 2-Polyprenylphenol + CO2 <=> 4-Hydroxy-3-polyprenylbenzoate (R04985, EC 4.1.1.98). Catalysed by 4-hydroxy-3-polyprenylbenzoate decarboxylase: E0F26_00830; flavin prenyltransferase: E0F26_10810.
4) 2-Polyprenylphenol <=> 2-Polyprenyl-6-hydroxyphenol. 2-Polyprenylphenol + NADPH + H+ + Oxygen <=> 2-Polyprenyl-6-hydroxyphenol + NADP+ + H2O (R08768, EC 1.14.13.240). Catalysed by 2-polyprenylphenol 6-hydroxylase: E0F26_02240.
5) 2-Polyprenyl-6-hydroxyphenol <=> 2-Polyprenyl-6-methoxyphenol. 2-Polyprenyl-6-hydroxyphenol + S-Adenosyl-L-methionine <=> 2-Polyprenyl-6-methoxyphenol + S-Adenosyl-L-homocysteine (R08769, EC 2.1.1.222). Catalysed by 2-polyprenyl-6-hydroxyphenyl methylase / 3-demethylubiquinone-9 3-methyltransferase: ubiG (E0F26_06325).
6) 2-Polyprenyl-6-methoxyphenol <=> 2-Methoxy-6-all-trans-polyprenyl-1,4-benzoquinol. 2-Polyprenyl-6-methoxyphenol + Oxygen <=> 2-Methoxy-6-all-trans-polyprenyl-1,4-benzoquinol + H2O (R12658, EC 1.14.13.-). Catalysed by 2-octaprenyl-6-methoxyphenol hydroxylase: E0F26_02245.
7) 2-Methoxy-6-all-trans-polyprenyl-1,4-benzoquinol <=> 5-Methoxy-2-methyl-3-(all-trans-polyprenyl)benzene-1,4-diol. S-Adenosyl-L-methionine + 2-Methoxy-6-all-trans-polyprenyl-1,4-benzoquinol <=> S-Adenosyl-L-homocysteine + 5-Methoxy-2-methyl-3-(all-trans-polyprenyl)benzene-1,4-diol (R09737, EC 2.1.1.201). Catalysed by demethylmenaquinone methyltransferase / 2-methoxy-6-polyprenyl-1,4-benzoquinol methylase: ubiE (E0F26_03580).
8) 5-Methoxy-2-methyl-3-(all-trans-polyprenyl)benzene-1,4-diol <=> 3-Demethylubiquinol. 5-Methoxy-2-methyl-3-(all-trans-polyprenyl)benzene-1,4-diol + Reduced acceptor + Oxygen <=> 3-Demethylubiquinol + Acceptor + H2O (R12067, EC 1.14.99.60). Catalysed by 3-demethoxyubiquinol 3-hydroxylase: coq7 (E0F26_04060), E0F26_07145.
9) 3-Demethylubiquinol <=> Ubiquinol. S-Adenosyl-L-methionine + 3-Demethylubiquinol <=> S-Adenosyl-L-homocysteine + Ubiquinol (R12657, EC 2.1.1.64). Catalysed by 2-polyprenyl-6-hydroxyphenyl methylase / 3-demethylubiquinone-9 3-methyltransferase: ubiG.

## Reaction sequence 55 (genes listed for only part of it)
1) D-Ribulose 1,5-bisphosphate <=> 2-Phosphoglycolate + 3-Phospho-D-glycerate. Reaction R03140. No gene is listed for this step.
2) 2-Phosphoglycolate <=> Glycolate. Reaction R01334. No gene is listed for this step.
3) Glycolate + Oxygen <=> Glyoxylate + Hydrogen peroxide. Reaction R00475. No gene is listed for this step.
4) Hydrogen peroxide => Oxygen. Reaction R00009. No gene is listed for this step.
5) From the product of step 3: Glyoxylate + L-Glutamate <=> 2-Oxoglutarate + Glycine. Glycine + 2-Oxoglutarate <=> Glyoxylate + L-Glutamate (R00372, EC 2.6.1.44). Catalysed by alanine-glyoxylate transaminase / serine-glyoxylate transaminase / serine-pyruvate transaminase: E0F26_03855.
- Alternative to step 5: Glyoxylate <=> Glycine. L-Alanine + Glyoxylate <=> Pyruvate + Glycine (R00369, EC 2.6.1.44). Catalysed by alanine-glyoxylate transaminase / serine-glyoxylate transaminase / serine-pyruvate transaminase: E0F26_03855.
6) Glycine <=> L-Serine. Reaction R00945 (E0F26_04550), as in step 1 of reaction sequence 32.
7) L-Serine + Glyoxylate <=> Hydroxypyruvate + Glycine (R00588, EC 2.6.1.45). Catalysed by alanine-glyoxylate transaminase / serine-glyoxylate transaminase / serine-pyruvate transaminase: E0F26_03855.
8) Hydroxypyruvate <=> D-Glycerate. D-Glycerate + NAD+ <=> Hydroxypyruvate + NADH + H+ (R01388, EC 1.1.1.26). Catalysed by glyoxylate reductase: E0F26_02130.
9) D-Glycerate <=> 3-Phospho-D-glycerate. ATP + D-Glycerate <=> ADP + 3-Phospho-D-glycerate (R01514, EC 2.7.1.31). Catalysed by D-glycerate 3-kinase: E0F26_11475.
10) From the product of step 7: Glycine <=> Ammonia. Reaction R01221 (gcvP, lpdA, gcvT, gcvH), as in step 4 of reaction sequence 34.

## Reaction sequence 56
1) L-Glutamine <=> Carbamoyl phosphate. 2 ATP + L-Glutamine + HCO3- + H2O <=> 2 ADP + Orthophosphate + L-Glutamate + Carbamoyl phosphate (R00575, EC 6.3.5.5). Catalysed by carbamoyl-phosphate synthase large subunit: carB (E0F26_00410); carbamoyl-phosphate synthase small subunit: carA (E0F26_00415).
2) Carbamoyl phosphate <=> N-Carbamoyl-L-aspartate. Carbamoyl phosphate + L-Aspartate <=> Orthophosphate + N-Carbamoyl-L-aspartate (R01397, EC 2.1.3.2). Catalysed by aspartate carbamoyltransferase catalytic subunit: E0F26_05645.
3) N-Carbamoyl-L-aspartate <=> (S)-Dihydroorotate. (S)-Dihydroorotate + H2O <=> N-Carbamoyl-L-aspartate (R01993, EC 3.5.2.3). Catalysed by dihydroorotase: E0F26_00165.
4) (S)-Dihydroorotate <=> Orotate. (S)-Dihydroorotate + NAD+ <=> Orotate + H+ + NADH (R01869, EC 1.3.1.14). Catalysed by dihydroorotate dehydrogenase (NAD+) catalytic subunit: E0F26_00975.
5) Orotate + 5-Phospho-alpha-D-ribose 1-diphosphate <=> Orotidine 5'-phosphate. Orotidine 5'-phosphate + Diphosphate <=> Orotate + 5-Phospho-alpha-D-ribose 1-diphosphate (R01870, EC 2.4.2.10). Catalysed by orotate phosphoribosyltransferase: E0F26_02500.
6) Orotidine 5'-phosphate <=> UMP. Orotidine 5'-phosphate <=> UMP + CO2 (R00965, EC 4.1.1.23). Catalysed by orotidine-5'-phosphate decarboxylase: E0F26_06385.

## Reaction sequence 57 (genes listed for only part of it)
1) L-Aspartate <=> 4-Phospho-L-aspartate. Reaction R00480 (E0F26_11560), as in step 1 of reaction sequence 9.
2) 4-Phospho-L-aspartate <=> L-Aspartate 4-semialdehyde. Reaction R02291 (E0F26_08330), as in step 2 of reaction sequence 9.
3) L-Aspartate 4-semialdehyde <=> L-Homoserine. L-Homoserine + NAD+ <=> L-Aspartate 4-semialdehyde + NADH + H+ (R01773, EC 1.1.1.3). Catalysed by homoserine dehydrogenase: E0F26_11335. Alternatively: L-Homoserine + NADP+ <=> L-Aspartate 4-semialdehyde + NADPH + H+ (R01775, EC 1.1.1.3). Catalysed by homoserine dehydrogenase: E0F26_11335.
4) L-Homoserine <=> O-Succinyl-L-homoserine. Succinyl-CoA + L-Homoserine <=> CoA + O-Succinyl-L-homoserine (R01777, EC 2.3.1.46). Catalysed by homoserine O-acetyltransferase/O-succinyltransferase: E0F26_02390.
5) O-Succinyl-L-homoserine <=> L-Cystathionine. Reaction R03260. No gene is listed for this step.
6) From the product of step 3: L-Homoserine <=> O-Phospho-L-homoserine. Reaction R01771. No gene is listed for this step.
7) O-Phospho-L-homoserine <=> L-Cystathionine. Reaction R13363. No gene is listed for this step.
8) L-Cystathionine <=> L-Homocysteine. Reaction R01286. No gene is listed for this step.
9) L-Homocysteine <=> L-Methionine. 5-Methyltetrahydrofolate + L-Homocysteine <=> Tetrahydrofolate + L-Methionine (R00946, EC 2.1.1.13). Catalysed by 5-methyltetrahydrofolate--homocysteine methyltransferase: E0F26_00315, bmt (E0F26_01615).

## Reaction sequence 58 (genes listed for only part of it)
1) Malonyl-[acyl-carrier protein] <=> Malonyl-[acp] methyl ester. Reaction R09543. No gene is listed for this step.
2) Malonyl-[acp] methyl ester <=> 3-Ketoglutaryl-[acp] methyl ester. Malonyl-[acp] methyl ester + Malonyl-[acyl-carrier protein] <=> 3-Ketoglutaryl-[acp] methyl ester + CO2 + Acyl-carrier protein (R10115, EC 2.3.1.179, 2.3.1.41). Catalysed by 3-oxoacyl-[acyl-carrier-protein] synthase I: E0F26_04930; 3-oxoacyl-[acyl-carrier-protein] synthase II: fabF.
3) 3-Ketoglutaryl-[acp] methyl ester <=> 3-Hydroxyglutaryl-[acp] methyl ester. 3-Ketoglutaryl-[acp] methyl ester + NADPH + H+ <=> 3-Hydroxyglutaryl-[acp] methyl ester + NADP+ (R10116, EC 1.1.1.100). Catalysed by 3-oxoacyl-[acyl-carrier protein] reductase: E0F26_07545, fabG, E0F26_09365.
4) 3-Hydroxyglutaryl-[acp] methyl ester <=> Enoylglutaryl-[acp] methyl ester. 3-Hydroxyglutaryl-[acp] methyl ester <=> Enoylglutaryl-[acp] methyl ester + H2O (R10117, EC 4.2.1.59). Catalysed by 3-hydroxyacyl-[acyl-carrier-protein] dehydratase: fabZ.
5) Enoylglutaryl-[acp] methyl ester <=> Glutaryl-[acp] methyl ester. Reaction R10118. No gene is listed for this step.
6) Glutaryl-[acp] methyl ester <=> 3-Ketopimeloyl-[acp] methyl ester. Glutaryl-[acp] methyl ester + Malonyl-[acyl-carrier protein] <=> 3-Ketopimeloyl-[acp] methyl ester + CO2 + Acyl-carrier protein (R10119, EC 2.3.1.179, 2.3.1.41). Catalysed by 3-oxoacyl-[acyl-carrier-protein] synthase I: E0F26_04930; 3-oxoacyl-[acyl-carrier-protein] synthase II: fabF.
7) 3-Ketopimeloyl-[acp] methyl ester <=> 3-Hydroxypimeloyl-[acp] methyl ester. 3-Ketopimeloyl-[acp] methyl ester + NADPH + H+ <=> 3-Hydroxypimeloyl-[acp] methyl ester + NADP+ (R10120, EC 1.1.1.100). Catalysed by 3-oxoacyl-[acyl-carrier protein] reductase: E0F26_07545, fabG, E0F26_09365.
8) 3-Hydroxypimeloyl-[acp] methyl ester <=> Enoylpimeloyl-[acp] methyl ester. 3-Hydroxypimeloyl-[acp] methyl ester <=> Enoylpimeloyl-[acp] methyl ester + H2O (R10121, EC 4.2.1.59). Catalysed by 3-hydroxyacyl-[acyl-carrier-protein] dehydratase: fabZ.
9) Enoylpimeloyl-[acp] methyl ester <=> Pimeloyl-[acyl-carrier protein] methyl ester. Reaction R10122. No gene is listed for this step.
10) Pimeloyl-[acyl-carrier protein] methyl ester <=> Pimeloyl-[acyl-carrier protein]. Reaction R09725. No gene is listed for this step.

## Reaction sequence 59 (genes listed for only part of it)
1) UDP <=> dUDP. Reaction R02018 (E0F26_00720, E0F26_00725), as in step 7 of reaction sequence 13.
2) dUDP <=> dUTP. Reaction R02331 (E0F26_11000), as in step 8 of reaction sequence 13.
3) dUTP <=> dUMP. Reaction R02100. No gene is listed for this step.
4) dUMP <=> dTMP. dUMP + 5,10-Methylenetetrahydrofolate <=> Dihydrofolate + dTMP (R02101, EC 2.1.1.45). Catalysed by thymidylate synthase: E0F26_02215.
5) dTMP <=> dTDP. ATP + dTMP <=> ADP + dTDP (R02094, EC 2.7.4.9). Catalysed by dTMP kinase: E0F26_09080.
6) dTDP <=> dTTP. ATP + dTDP <=> ADP + dTTP (R02093, EC 2.7.4.6). Catalysed by nucleoside-diphosphate kinase: E0F26_11000.

## Reaction sequence 60 (genes listed for only part of it)
1) Oxaloacetate + Propanoyl-CoA <=> 2-Methylcitrate. Reaction R00931. No gene is listed for this step.
2) 2-Methylcitrate <=> 2-Methyl-trans-aconitate. Reaction R11263. No gene is listed for this step.
3) 2-Methyl-trans-aconitate <=> (Z)-But-2-ene-1,2,3-tricarboxylate. Reaction R11264. No gene is listed for this step.
4) (Z)-But-2-ene-1,2,3-tricarboxylate <=> (2S,3R)-3-Hydroxybutane-1,2,3-tricarboxylate. (2S,3R)-3-Hydroxybutane-1,2,3-tricarboxylate <=> (Z)-But-2-ene-1,2,3-tricarboxylate + H2O (R04425, EC 4.2.1.99). Catalysed by aconitate hydratase 2 / 2-methylisocitrate dehydratase: acnB.
5) (2S,3R)-3-Hydroxybutane-1,2,3-tricarboxylate <=> Succinate. (2S,3R)-3-Hydroxybutane-1,2,3-tricarboxylate <=> Pyruvate + Succinate (R00409, EC 4.1.3.30). Catalysed by isocitrate/methylisocitrate lyase: E0F26_10960.
6) Succinate <=> Fumarate. Reaction R02164 (E0F26_09730, E0F26_09725, sdhC, sdhD), as in step 8 of reaction sequence 5.
7) Fumarate <=> (S)-Malate. Reaction R01082 (E0F26_05635), as in step 9 of reaction sequence 5.
8) (S)-Malate <=> Oxaloacetate. Reaction R00342 (E0F26_09865), as in step 10 of reaction sequence 5.

## Reaction sequence 61 (genes listed for only part of it)
1) L-Leucine <=> 4-Methyl-2-oxopentanoate. L-Leucine + 2-Oxoglutarate <=> 4-Methyl-2-oxopentanoate + L-Glutamate (R01090, EC 2.6.1.42). Catalysed by branched-chain amino acid aminotransferase: E0F26_01905, E0F26_02955.
2) 4-Methyl-2-oxopentanoate + Enzyme N6-(lipoyl)lysine => [Dihydrolipoyllysine-residue (2-methylpropanoyl)transferase] S-(3-methylbutanoyl)dihydrolipoyllysine. Reaction R07601 then R07602. No gene is listed for this step.
3) [Dihydrolipoyllysine-residue (2-methylpropanoyl)transferase] S-(3-methylbutanoyl)dihydrolipoyllysine <=> 3-Methylbutanoyl-CoA + Enzyme N6-(dihydrolipoyl)lysine. Reaction R04097. No gene is listed for this step.
4) Enzyme N6-(dihydrolipoyl)lysine <=> Enzyme N6-(lipoyl)lysine. Reaction R07618 (lpdA), as in step 6 of reaction sequence 5.
5) From the product of step 3: 3-Methylbutanoyl-CoA <=> 3-Methylcrotonyl-CoA. 3-Methylbutanoyl-CoA + FAD <=> 3-Methylcrotonyl-CoA + FADH2 (R04095, EC 1.3.8.4, 1.3.8.7). Catalysed by acyl-CoA dehydrogenase: E0F26_00460, E0F26_01920, E0F26_04470, E0F26_05005, E0F26_07120, E0F26_07240, E0F26_08215, E0F26_08945; isovaleryl-CoA dehydrogenase: E0F26_10005.
6) 3-Methylcrotonyl-CoA <=> 3-Methylglutaconyl-CoA. Reaction R04138. No gene is listed for this step.
7) 3-Methylglutaconyl-CoA <=> (S)-3-Hydroxy-3-methylglutaryl-CoA. Reaction R02085. No gene is listed for this step.
8) (S)-3-Hydroxy-3-methylglutaryl-CoA <=> Acetoacetate. (S)-3-Hydroxy-3-methylglutaryl-CoA <=> Acetyl-CoA + Acetoacetate (R01360, EC 4.1.3.4). Catalysed by hydroxymethylglutaryl-CoA lyase: E0F26_01835.

## Reaction sequence 62 (genes listed for only part of it)
1) Sedoheptulose 7-phosphate <=> D-glycero-beta-D-manno-Heptose 7-phosphate (R05645, EC 5.3.1.28). Catalysed by D-sedoheptulose 7-phosphate isomerase: E0F26_09295, E0F26_12090.
2) D-glycero-beta-D-manno-Heptose 7-phosphate <=> D-glycero-beta-D-manno-Heptose 1,7-bisphosphate. ATP + D-glycero-beta-D-manno-Heptose 7-phosphate <=> ADP + D-glycero-beta-D-manno-Heptose 1,7-bisphosphate (R05646, EC 2.7.1.167). Catalysed by D-beta-D-heptose 7-phosphate kinase / D-beta-D-heptose 1-phosphate adenosyltransferase: hldE (E0F26_09270).
3) D-glycero-beta-D-manno-Heptose 1,7-bisphosphate <=> D-glycero-beta-D-manno-Heptose 1-phosphate. D-glycero-beta-D-manno-Heptose 1,7-bisphosphate + H2O <=> D-glycero-beta-D-manno-Heptose 1-phosphate + Orthophosphate (R05647, EC 3.1.3.82). Catalysed by D-glycero-D-manno-heptose 1,7-bisphosphate phosphatase: E0F26_09290.
4) D-glycero-beta-D-manno-Heptose 1-phosphate <=> ADP-D-glycero-beta-D-manno-heptose. ATP + D-glycero-beta-D-manno-Heptose 1-phosphate <=> Diphosphate + ADP-D-glycero-beta-D-manno-heptose (R05644, EC 2.7.7.70). Catalysed by D-beta-D-heptose 7-phosphate kinase / D-beta-D-heptose 1-phosphate adenosyltransferase: hldE.
5) ADP-D-glycero-beta-D-manno-heptose <=> ADP-L-glycero-beta-D-manno-heptose. Reaction R05176. No gene is listed for this step.

## Reaction sequence 63 (genes listed for only part of it)
1) L-Valine <=> 3-Methyl-2-oxobutanoic acid. Reaction R01214 (E0F26_01905, E0F26_02955), as in step 5 of reaction sequence 6.
2) 3-Methyl-2-oxobutanoic acid <=> 2-Dehydropantoate. 5,10-Methylenetetrahydrofolate + 3-Methyl-2-oxobutanoic acid + H2O <=> Tetrahydrofolate + 2-Dehydropantoate (R01226, EC 2.1.2.11). Catalysed by 3-methyl-2-oxobutanoate hydroxymethyltransferase: panB (E0F26_00235).
3) 2-Dehydropantoate <=> (R)-Pantoate. (R)-Pantoate + NADP+ <=> 2-Dehydropantoate + NADPH + H+ (R02472, EC 1.1.1.169). Catalysed by 2-dehydropantoate 2-reductase: E0F26_06105.
4) New starting compound: L-Aspartate <=> beta-Alanine. Reaction R00489. No gene is listed for this step.
5) (R)-Pantoate + beta-Alanine <=> Pantothenate. ATP + (R)-Pantoate + beta-Alanine <=> AMP + Diphosphate + Pantothenate (R02473, EC 6.3.2.1). Catalysed by pantoate--beta-alanine ligase: E0F26_00240.

## Reaction sequence 64
1) Sulfate <=> Adenylyl sulfate. ATP + Sulfate <=> Diphosphate + Adenylyl sulfate (R00529, EC 2.7.7.4). Catalysed by sulfate adenylyltransferase: sat (E0F26_09980).
2) Adenylyl sulfate <=> 3'-Phosphoadenylyl sulfate. ATP + Adenylyl sulfate <=> ADP + 3'-Phosphoadenylyl sulfate (R00509, EC 2.7.1.25). Catalysed by adenylylsulfate kinase: cysC (E0F26_09985).
3) 3'-Phosphoadenylyl sulfate <=> Sulfite. Thioredoxin + 3'-Phosphoadenylyl sulfate <=> Thioredoxin disulfide + Sulfite + Adenosine 3',5'-bisphosphate (R02021, EC 1.8.4.8). Catalysed by phosphoadenosine phosphosulfate reductase: E0F26_09405.
4) Sulfite <=> Hydrogen sulfide. Hydrogen sulfide + 3 NADP+ + 3 H2O <=> Sulfite + 3 NADPH + 3 H+ (R00858, EC 1.8.1.2). Catalysed by sulfite reductase (NADPH) hemoprotein beta-component: E0F26_09410.

## Reaction sequence 65 (genes listed for only part of it)
1) Betaine <=> N,N-Dimethylglycine. Reaction R13016. No gene is listed for this step.
2) N,N-Dimethylglycine <=> Sarcosine. Reaction R01564 or R01565 or R13028. No gene is listed for this step.
3) Sarcosine <=> Glycine. Sarcosine + H2O + Oxygen <=> Glycine + Formaldehyde + Hydrogen peroxide (R00610, EC 1.5.3.1). Catalysed by sarcosine oxidase, subunit alpha: E0F26_07625; sarcosine oxidase, subunit beta: E0F26_07635; sarcosine oxidase, subunit delta: E0F26_07630; sarcosine oxidase, subunit gamma: E0F26_07620. Alternatively: Sarcosine + Tetrahydrofolate + Oxygen <=> Glycine + 5,10-Methylenetetrahydrofolate + Hydrogen peroxide (R12967, EC 1.5.3.24). Catalysed by sarcosine oxidase, subunit alpha: E0F26_07625; sarcosine oxidase, subunit beta: E0F26_07635; sarcosine oxidase, subunit delta: E0F26_07630; sarcosine oxidase, subunit gamma: E0F26_07620.
4) Glycine <=> L-Serine. Reaction R00945 (E0F26_04550), as in step 1 of reaction sequence 32.
5) L-Serine <=> Pyruvate. L-Serine <=> Pyruvate + Ammonia (R00220, EC 4.3.1.17, 4.3.1.19). Catalysed by L-serine dehydratase: E0F26_07665; threonine dehydratase: ilvA (E0F26_02280), E0F26_07710.

## Reaction sequence 66 (genes listed for only part of it)
1) AMP <=> IMP. Reaction R00181. No gene is listed for this step.
2) IMP <=> Inosine. IMP + H2O <=> Inosine + Orthophosphate (R01126, EC 3.1.3.5, 3.1.3.-). Catalysed by 5'-nucleotidase: E0F26_08800; GMP/IMP 5'-nucleotidase: E0F26_04625.
3) From the substrate of step 1: AMP <=> Adenosine. AMP + H2O <=> Adenosine + Orthophosphate (R00183, EC 3.1.3.5). Catalysed by 5'-nucleotidase: E0F26_08800.
4) Adenosine <=> Inosine. Adenosine + H2O <=> Inosine + Ammonia (R01560, EC 3.5.4.4). Catalysed by purine-nucleoside/S-methyl-5'-thioadenosine phosphorylase / adenosine deaminase: pgeF (E0F26_05715).
5) Inosine <=> Hypoxanthine. Inosine + Orthophosphate <=> Hypoxanthine + alpha-D-Ribose 1-phosphate (R01863, EC 2.4.2.1). Catalysed by purine-nucleoside/S-methyl-5'-thioadenosine phosphorylase / adenosine deaminase: pgeF.
6) Hypoxanthine <=> Xanthine. Reaction R01768 or R01769. No gene is listed for this step.
7) Xanthine <=> Urate. Reaction R02103 or R02107. No gene is listed for this step.

## Reaction sequence 67 (genes listed for only part of it)
1) L-Glutamate <=> 4-Aminobutanoate. Reaction R00261. No gene is listed for this step.
2) 4-Aminobutanoate <=> Succinate semialdehyde. 4-Aminobutanoate + Pyruvate <=> Succinate semialdehyde + L-Alanine (R10178, EC 2.6.1.96). Catalysed by 4-aminobutyrate---pyruvate transaminase: E0F26_10295.
3) Succinate semialdehyde <=> Succinate. Succinate semialdehyde + NAD+ + H2O <=> Succinate + NADH + H+ (R00713, EC 1.2.1.16). Catalysed by succinate-semialdehyde dehydrogenase / glutarate-semialdehyde dehydrogenase: E0F26_10100. Alternatively: Succinate semialdehyde + NADP+ + H2O <=> Succinate + NADPH + H+ (R00714, EC 1.2.1.16, 1.2.1.79). Catalysed by succinate-semialdehyde dehydrogenase / glutarate-semialdehyde dehydrogenase: E0F26_10100.

## Reaction sequence 68 (genes listed for only part of it)
1) Pyruvate <=> (R)-2-Methylmalate. Reaction R07399. No gene is listed for this step.
2) (R)-2-Methylmalate <=> 2-Methylmaleate. (R)-2-Methylmalate <=> 2-Methylmaleate + H2O (R03896, EC 4.2.1.35). Catalysed by 3-isopropylmalate/(R)-2-methylmalate dehydratase large subunit: leuC; 3-isopropylmalate/(R)-2-methylmalate dehydratase small subunit: leuD.
3) 2-Methylmaleate <=> D-erythro-3-Methylmalate. 2-Methylmaleate + H2O <=> D-erythro-3-Methylmalate (R03898, EC 4.2.1.35). Catalysed by 3-isopropylmalate/(R)-2-methylmalate dehydratase large subunit: leuC; 3-isopropylmalate/(R)-2-methylmalate dehydratase small subunit: leuD.
4) D-erythro-3-Methylmalate <=> 2-Oxobutanoate. 2-Oxobutanoate + CO2 + NADH + H+ <=> D-erythro-3-Methylmalate + NAD+ (R00994, EC 1.1.1.85). Catalysed by 3-isopropylmalate dehydrogenase: leuB.

## Reaction sequence 69 (genes listed for only part of it)
1) L-Methionine <=> S-Adenosyl-L-methionine. Orthophosphate + Diphosphate + S-Adenosyl-L-methionine <=> ATP + L-Methionine + H2O (R00177, EC 2.5.1.6). Catalysed by S-adenosylmethionine synthetase: E0F26_02330.
2) S-Adenosyl-L-methionine <=> S-Adenosyl-L-homocysteine. Reaction R04858. No gene is listed for this step.
3) S-Adenosyl-L-homocysteine <=> L-Homocysteine. S-Adenosyl-L-homocysteine + H2O <=> Adenosine + L-Homocysteine (R00192, EC 3.13.2.1). Catalysed by adenosylhomocysteinase: E0F26_02335.
4) L-Serine + L-Homocysteine <=> L-Cystathionine. Reaction R01290. No gene is listed for this step.

## Reaction sequence 70 (genes listed for only part of it)
1) Phosphoenolpyruvate <=> Oxaloacetate. Orthophosphate + Oxaloacetate <=> H2O + Phosphoenolpyruvate + CO2 (R00345, EC 4.1.1.31). Catalysed by phosphoenolpyruvate carboxylase: E0F26_05535.
2) Oxaloacetate <=> L-Aspartate. Reaction R00355. No gene is listed for this step.
3) L-Aspartate <=> Oxaloacetate. Reaction R00355. No gene is listed for this step.
4) Oxaloacetate <=> Phosphoenolpyruvate. ATP + Oxaloacetate <=> ADP + Phosphoenolpyruvate + CO2 (R00341, EC 4.1.1.49). Catalysed by phosphoenolpyruvate carboxykinase (ATP): E0F26_00760.

## Reaction sequence 71 (genes listed for only part of it)
1) Propanoyl-CoA <=> (S)-Methylmalonyl-CoA. Reaction R01859. No gene is listed for this step.
2) (S)-Methylmalonyl-CoA <=> (R)-Methylmalonyl-CoA. (R)-Methylmalonyl-CoA <=> (S)-Methylmalonyl-CoA (R02765, EC 5.1.99.1). Catalysed by methylmalonyl-CoA/ethylmalonyl-CoA epimerase: E0F26_01840, mce (E0F26_08820).
3) (R)-Methylmalonyl-CoA <=> Succinyl-CoA (R00833, EC 5.4.99.2). Catalysed by methylmalonyl-CoA mutase: E0F26_08825.

## Reaction sequence 72 (genes listed for only part of it)
1) GMP <=> Guanosine. GMP + H2O <=> Guanosine + Orthophosphate (R01227, EC 3.1.3.5, 3.1.3.-). Catalysed by 5'-nucleotidase: E0F26_08800; GMP/IMP 5'-nucleotidase: E0F26_04625.
2) Guanosine <=> Guanine. Guanosine + Orthophosphate <=> Guanine + alpha-D-Ribose 1-phosphate (R02147, EC 2.4.2.1). Catalysed by purine-nucleoside/S-methyl-5'-thioadenosine phosphorylase / adenosine deaminase: pgeF.
3) Guanine <=> Xanthine. Reaction R01676. No gene is listed for this step.
4) Xanthine <=> Urate. Reaction R02103 or R02107. No gene is listed for this step.

## Reaction sequence 73 (genes listed for only part of it)
1) Sedoheptulose 7-phosphate <=> D-glycero-alpha-D-manno-Heptose 7-phosphate (R09769, EC 5.3.1.28). Catalysed by D-sedoheptulose 7-phosphate isomerase: E0F26_09295, E0F26_12090.
2) D-glycero-alpha-D-manno-Heptose 7-phosphate <=> D-glycero-alpha-D-manno-Heptose 1,7-bisphosphate. Reaction R09770. No gene is listed for this step.
3) D-glycero-alpha-D-manno-Heptose 1,7-bisphosphate <=> D-glycero-alpha-D-manno-Heptose 1-phosphate. D-glycero-alpha-D-manno-Heptose 1,7-bisphosphate + H2O <=> D-glycero-alpha-D-manno-Heptose 1-phosphate + Orthophosphate (R09771, EC 3.1.3.83). Catalysed by D-glycero-D-manno-heptose 1,7-bisphosphate phosphatase: E0F26_09290.
4) D-glycero-alpha-D-manno-Heptose 1-phosphate <=> GDP-D-glycero-alpha-D-manno-heptose. Reaction R09772. No gene is listed for this step.

## Reaction sequence 74 (genes listed for only part of it)
1) S,S-Dimethyl-beta-propiothetin <=> 3-(Methylthio)propanoate. Reaction R10333. No gene is listed for this step.
2) 3-(Methylthio)propanoate <=> 3-(Methylthio)propanoyl-CoA. ATP + 3-(Methylthio)propanoate + CoA <=> AMP + Diphosphate + 3-(Methylthio)propanoyl-CoA (R10820, EC 6.2.1.44). Catalysed by 3-(methylthio)propionyl---CoA ligase: E0F26_05595.
3) 3-(Methylthio)propanoyl-CoA <=> 3-(Methylthio)acryloyl-CoA. 3-(Methylthio)propanoyl-CoA + Acceptor <=> 3-(Methylthio)acryloyl-CoA + Reduced acceptor (R11130, EC 1.3.99.41). Catalysed by 3-(methylsulfanyl)propanoyl-CoA dehydrogenase: E0F26_11925.
4) 3-(Methylthio)acryloyl-CoA <=> Methanethiol + Acetaldehyde. Reaction R10936. No gene is listed for this step.

## Further reactions
- Malonyl-CoA <=> 3-Oxopropanoate. 3-Oxopropanoate + CoA + NADP+ <=> Malonyl-CoA + NADPH + H+ (R00740, EC 1.2.1.75). Catalysed by malonyl-CoA reductase / 3-hydroxypropionate dehydrogenase (NADP+): E0F26_07700.
- 3-Oxopropanoate <=> 3-Hydroxypropanoate. 3-Hydroxypropanoate + NADP+ <=> 3-Oxopropanoate + NADPH + H+ (R09289, EC 1.1.1.298). Catalysed by malonyl-CoA reductase / 3-hydroxypropionate dehydrogenase (NADP+): E0F26_07700.
- 3-Hydroxypropanoate <=> 3-Hydroxypropionyl-CoA. 3-Hydroxypropionyl-CoA + Diphosphate + AMP <=> 3-Hydroxypropanoate + CoA + ATP (R09286, EC 6.2.1.36). Catalysed by acrylyl-CoA reductase (NADPH) / 3-hydroxypropionyl-CoA dehydratase / 3-hydroxypropionyl-CoA synthetase: E0F26_07705.
- 3-Hydroxypropionyl-CoA <=> Propenoyl-CoA. 3-Hydroxypropionyl-CoA <=> Propenoyl-CoA + H2O (R03045, EC 4.2.1.116, 4.2.1.17). Catalysed by 3-hydroxyacyl-CoA dehydrogenase / enoyl-CoA hydratase / 3-hydroxybutyryl-CoA epimerase: E0F26_06935; acrylyl-CoA reductase (NADPH) / 3-hydroxypropionyl-CoA dehydratase / 3-hydroxypropionyl-CoA synthetase: E0F26_07705; 3-hydroxypropionyl-coenzyme A dehydratase: E0F26_06440.
- Propenoyl-CoA <=> Propanoyl-CoA. Propanoyl-CoA + NADP+ <=> Propenoyl-CoA + NADPH + H+ (R00919, EC 1.3.1.84, 1.3.1.-). Catalysed by acrylyl-CoA reductase (NADPH) / 3-hydroxypropionyl-CoA dehydratase / 3-hydroxypropionyl-CoA synthetase: E0F26_07705; acrylyl-CoA reductase (NADPH): E0F26_01675.
- 4-Hydroxybutyryl-CoA <=> Crotonoyl-CoA. 4-Hydroxybutyryl-CoA <=> Crotonoyl-CoA + H2O (R10782, EC 4.2.1.120). Catalysed by 4-hydroxybutyryl-CoA dehydratase / vinylacetyl-CoA-Delta-isomerase: E0F26_01570.
- 2-Hydroxy-2,4-pentadienoate <=> 4-Hydroxy-2-oxopentanoate. 2-Hydroxy-2,4-pentadienoate + H2O <=> 4-Hydroxy-2-oxopentanoate (R02601, EC 4.2.1.80). Catalysed by 2-keto-4-pentenoate hydratase: E0F26_01775; 2-oxopent-4-enoate/cis-2-oxohex-4-enoate hydratase: E0F26_07475.
- 4-Hydroxy-2-oxopentanoate <=> Pyruvate + Acetaldehyde. Acetaldehyde + Pyruvate <=> 4-Hydroxy-2-oxopentanoate (R00750, EC 4.1.3.39). Catalysed by 4-hydroxy-2-oxovalerate/4-hydroxy-2-oxohexanoate aldolase: dmpG (E0F26_07465).
- Acetaldehyde <=> Acetyl-CoA. Acetaldehyde + CoA + NAD+ <=> Acetyl-CoA + NADH + H+ (R00228, EC 1.2.1.10). Catalysed by acetaldehyde/propanal dehydrogenase: E0F26_07470.
- 2-Hydroxy-cis-hex-2,4-dienoate <=> 4-Hydroxy-2-oxohexanoic acid. 2-Hydroxy-cis-hex-2,4-dienoate + H2O <=> 4-Hydroxy-2-oxohexanoic acid (R05864, EC 4.2.1.132). Catalysed by 2-oxopent-4-enoate/cis-2-oxohex-4-enoate hydratase: E0F26_07475.
- 4-Hydroxy-2-oxohexanoic acid <=> Pyruvate + Propanal. Propanal + Pyruvate <=> 4-Hydroxy-2-oxohexanoic acid (R05298, EC 4.1.3.43). Catalysed by 4-hydroxy-2-oxovalerate/4-hydroxy-2-oxohexanoate aldolase: dmpG.
- Propanal <=> Propanoyl-CoA. Propanal + NAD+ + CoA <=> Propanoyl-CoA + NADH + H+ (R09097, EC 1.2.1.87). Catalysed by acetaldehyde/propanal dehydrogenase: E0F26_07470.
- 3-Oxo-OPC8-CoA <=> OPC6-CoA. OPC6-CoA + Acetyl-CoA <=> CoA + 3-Oxo-OPC8-CoA (R07891, EC 2.3.1.16). Catalysed by acetyl-CoA acyltransferase: E0F26_00445, E0F26_01265, E0F26_07525, E0F26_07560.
- 3-Oxo-OPC6-CoA <=> OPC4-CoA. OPC4-CoA + Acetyl-CoA <=> CoA + 3-Oxo-OPC6-CoA (R07895, EC 2.3.1.16). Catalysed by acetyl-CoA acyltransferase: E0F26_00445, E0F26_01265, E0F26_07525, E0F26_07560.
- 3-Oxo-OPC4-CoA <=> (+)-7-Isojasmonic acid CoA. (+)-7-Isojasmonic acid CoA + Acetyl-CoA <=> CoA + 3-Oxo-OPC4-CoA (R07899, EC 2.3.1.16). Catalysed by acetyl-CoA acyltransferase: E0F26_00445, E0F26_01265, E0F26_07525, E0F26_07560.
- (R)-3-Hydroxybutanoyl-CoA <=> Crotonoyl-CoA. (R)-3-Hydroxybutanoyl-CoA <=> Crotonoyl-CoA + H2O (R03027, EC 4.2.1.55). Catalysed by 3-hydroxybutyryl-CoA dehydratase: E0F26_10875.

The pathway described above: Metabolic pathways - Candidatus Paraluminiphilus aquimaris
KEGG pathway paqm01100
